S48_minglc_871_04-11-2021 (andreas-wagner-uzh/community-assembly-2022): Reactions with no subsystem (part 3 of 3)
Organism: an organism or community that the file does not name
734 reactions.

465. ijo1366_ECOLI_126_DHQS
   2dda7p -> Phosphate + 3dhq  (cytosol)

466. ijo1366_ECOLI_183_DHQTi
   3dhq -> H2O + 3dhsk  (cytosol)

467. ijo1366_ECOLI_184_SHK3Dr
   NADPH + H+ + 3dhsk <-> NADP + skm  (cytosol)

468. ijo1366_ECOLI_561_SHKK
   ATP + skm -> ADP + H+ + skm5p  (cytosol)

469. ijo1366_ECOLI_1118_PSCVT
   Phosphoenolpyruvate + skm5p <-> Phosphate + 3psme  (cytosol)

470. ijo1366_ECOLI_244_CHORS
   3psme -> Phosphate + chor  (cytosol)

471. ijo1366_ECOLI_619_CHORM
   chor -> pphn  (cytosol)

472. ijo1366_ECOLI_924_PPNDH
   H+ + pphn -> H2O + CO2 + phpyr  (cytosol)

473. L-Glutamine:phenylpyruvate aminotransferase (R01375)
   L-Glutamine + phpyr <-> L-Phenylalanine + 2-Oxoglutaramate  (cytosol)

474. PABB (R05552)
   NH3 + chor <-> H2O + 4adcho  (cytosol)

475. ijo1366_ECOLI_249_ADCL
   4adcho -> Pyruvate + H+ + 4abz  (cytosol)

476. 4-Aminobenzoate carboxy-lyase (R01860)
   4abz <-> CO2 + Aniline  (cytosol)

477. ijo1366_ECOLI_617_CHRPL
   chor -> Pyruvate + 4hbz  (cytosol)

478. ijo1366_ECOLI_255_HBZOPT
   4hbz + octdp -> PPi + 3ophb  (cytosol)

479. ijo1366_ECOLI_239_OPHBDC
   H+ + 3ophb -> CO2 + 2-Octaprenylphenol  (cytosol)

480. ijo1366_ECOLI_170_OPHHX3
   3 H2O + 2 ATP + NAD + 2-Octaprenylphenol -> NADH + 2 ADP + 2 Phosphate + 3 H+ + 2-Octaprenyl-6-hydroxyphenol  (cytosol)

481. ADP aminohydrolase (R00123)
   H2O + ADP <-> NH3 + IDP  (cytosol)

482. ijo1366_ECOLI_643_DASYN141
   CTP + H+ + 1,2-ditetradec-7-enoyl-sn-glycerol 3-phosphate -> PPi + CDP-1,2-ditetradec-7-enoylglycerol  (cytosol)

483. ijo1366_ECOLI_608_PGSA141
   Glycerol-3-phosphate + CDP-1,2-ditetradec-7-enoylglycerol -> CMP + H+ + Phosphatidylglycerophosphate (ditetradec-7-enoyl, n-C14:1)  (cytosol)

484. Ribonucleoside-triphosphate reductase (CTP) (flavodoxin) (ijo1366_RNTR3c2)
   CTP + 2 H+ + 2 flxr -> H2O + dCTP + 2 flxso  (cytosol)

485. ijo1366_ECOLI_673_DCTPD
   H2O + H+ + dCTP -> dutp + NH3  (cytosol)

486. ijo1366_ECOLI_477_NDPK6
   ATP + dudp <-> ADP + dutp  (cytosol)

487. ECOLI_758_FLDR
   NADPH + H+ + flxso -> NADP + flxr  (cytosol)

488. ECOLI_759_RNTR2c
   GTP + flxr -> H2O + dGTP + flxso  (cytosol)

489. ijo1366_R01856
   H2O + dGTP -> Deoxyguanosine + Triphosphate  (cytosol)

490. Triphosphate phosphohydrolase (R00138)
   H2O + Triphosphate <-> Phosphate + PPi  (cytosol)

491. Inorganic triphosphatase (ijo1366_PPA2)
   H2O + Triphosphate -> Phosphate + PPi + H+  (cytosol)

492. Cobinamide adenyltransferase (ijo1366_CBIAT)
   ATP + H+ + cbi <-> Triphosphate + adocbi  (cytosol)

493. 2C-methyl-D-erythritol 2,4 cyclodiphosphate dehydratase (ijo1366_MECDPDH5)
   H+ + 2 flxr + 2mecdp -> H2O + 2 flxso + h2mb4p  (cytosol)

494. ECOLI_485_RNTR1c
   ATP + flxr -> H2O + dATP + flxso  (cytosol)

495. dATP:D-hexose 6-phosphotransferase (R02868)
   dATP + sbt-D <-> dadp + sbt6p  (cytosol)

496. ijo1366_ECOLI_156_MEPCT
   CTP + H+ + 2me4p -> PPi + 4c2me  (cytosol)

497. ijo1366_ECOLI_252_CDPMEK
   ATP + 4c2me -> 2-phospho-4-(cytidine 5'-diphospho)-2-C-methyl-D-erythritol + ADP + H+  (cytosol)

498. ijo1366_ECOLI_171_MECDPS
   2-phospho-4-(cytidine 5'-diphospho)-2-C-methyl-D-erythritol -> CMP + 2mecdp  (cytosol)

499. ECOLI_157_MECDPDH2
   NADH + 2mecdp -> H2O + NAD + h2mb4p  (cytosol)

500. ijo1366_ECOLI_498_GMPS2
   H2O + ATP + L-Glutamine + xmp -> PPi + AMP + L-Glutamate + 2 H+ + GMP  (cytosol)

501. ijo1366_ECOLI_15_CBPS
   H2O + 2 ATP + L-Glutamine + hco3 -> 2 ADP + Phosphate + L-Glutamate + 2 H+ + cbp  (cytosol)

502. ijo1366_ECOLI_937_HISTP
   H2O + hisp -> Phosphate + histd  (cytosol)

503. ijo1366_ECOLI_938_HISTD
   H2O + 2 NAD + histd -> 2 NADH + 3 H+ + L-Histidine  (cytosol)

504. ijo1366_ECOLI_795_PGAMT
   gam1p <-> gam6p  (cytosol)

505. ijo1366_ECOLI_784_G6PP
   H2O + D-glucose-6-phosphate -> Phosphate + D-Glucose  (cytosol)

506. ijo1366_ECOLI_786_TRE6PS
   udpg + D-glucose-6-phosphate -> udp + H+ + tre6p  (cytosol)

507. trehalose 6-phosphate:phosphate b-D-glucosyltransferase (R05767)
   Phosphate + tre6p <-> D-glucose-6-phosphate + beta-D-Glucose 1-phosphate  (cytosol)

508. ijo1366_ECOLI_785_G6PDH2r
   NADP + D-glucose-6-phosphate <-> NADPH + H+ + 6pgl  (cytosol)

509. ijo1366_ECOLI_280_PGL
   H2O + 6pgl -> H+ + 6pgc  (cytosol)

510. ijo1366_ECOLI_279_GND
   NADP + 6pgc -> NADPH + CO2 + ru5p-D  (cytosol)

511. sn-Glycero-3-phospho-1-inositol inositolphosphohydrolase (R03331)
   H2O + g3pi <-> glyc + mi1p-D  (cytosol)

512. glycerol-1-phosphate phosphohydrolase (R07298)
   H2O + DL-Glyceryl 1-phosphate <-> Phosphate + glyc  (cytosol)

513. ijo1366_ECOLI_320_ACNML
   acnam -> Pyruvate + acmana  (cytosol)

514. NADPH:oxygen oxidoreductase (R07172)
   NADPH + O2 + H+ <-> NADP + H2O2  (cytosol)

515. ECOLI_272_MDRPD
   methylthioribulose-1-phosphate -> H2O + 2,3-diketo-5-methylthio-1-phosphopentane  (cytosol)

516. ijo1366_ECOLI_1061_IPDDI
   ipdp <-> dmpp  (cytosol)

517. ijo1366_ECOLI_707_DMATT
   ipdp + dmpp -> PPi + Geranyldiphosphate  (cytosol)

518. ijo1366_ECOLI_853_GRTT
   ipdp + Geranyldiphosphate -> PPi + Farnesyldiphosphate  (cytosol)

519. ijo1366_ECOLI_767_OCTDPS
   5 ipdp + Farnesyldiphosphate -> 5 PPi + octdp  (cytosol)

520. ijo1366_ECOLI_692_DHNAOT4
   H+ + 1-4-Dihydroxy-2-naphthoate + octdp -> 2-Demethylmenaquinol 8 + CO2 + PPi  (cytosol)

521. ECOLI_768_UDCPDPS
   8 ipdp + Farnesyldiphosphate -> 8 PPi + C03543  (cytosol)

522. ECOLI_1031_UDCPDP
   H2O + C03543 -> Phosphate + H+ + Undecaprenylphosphate  (cytosol)

523. ijo1366_ECOLI_672_NTD3
   H2O + dcmp -> Phosphate + Deoxycytidine  (cytosol)

524. ijo1366_ECOLI_675_DCYTD
   H2O + H+ + Deoxycytidine -> Deoxyuridine + NH3  (cytosol)

525. R08564
   Corynantheal <-> 2 H+ + Cinchonidinone  (cytosol)

526. Cinchonidinone:NADPH oxidoreductase (R08563)
   NADPH + H+ + Cinchonidinone <-> NADP + Cinchonidine  (cytosol)

527. Cinchoninone:NADPH oxidoreductase (epimerizing) (R08561)
   NADPH + H+ + Cinchoninone <-> NADP + Cinchonidine  (cytosol)

528. L-serine:NAD+ oxidoreductase (deaminating) (R00581)
   H2O + NAD + L-Serine <-> NADH + NH3 + H+ + hpyr  (cytosol)

529. ijo1366_ECOLI_875_HPYRRx
   NADH + H+ + hpyr -> NAD + glyc-R  (cytosol)

530. D-Glycerate-2-phosphate phosphohydrolase (R01748)
   H2O + 2pg <-> Phosphate + glyc-R  (cytosol)

531. ijo1366_ECOLI_147_TRSARr
   NADH + H+ + 2h3oppan <-> NAD + glyc-R  (cytosol)

532. ijo1366_ECOLI_76_DKGLCNR2y
   NADPH + H+ + 25dkglcn -> NADP + 5dglcn  (cytosol)

533. ijo1366_ECOLI_724_DXPRIi
   NADPH + H+ + dxyl5p -> NADP + 2me4p  (cytosol)

534. ECOLI_749_FEOXAMR1
   fadh2 + 2 Generic ferrioxamine-Fe-III -> FAD + 2 Fe2+ + 2 H+ + 2 feoxam-un  (cytosol)

535. ECOLI_1113_ODECOAI
   Octadecenoyl-CoA (n-C18:1CoA) -> Trans-Octadec-2-enoyl-CoA  (cytosol)

536. ijo1366_ECOLI_811_GGGABADr
   H2O + NADP + Gamma-glutamyl-gamma-butyraldehyde <-> NADPH + 2 H+ + Gamma-glutamyl-gamma aminobutyric acid  (cytosol)

537. ijo1366_ECOLI_862_GTPCI
   H2O + GTP -> for + H+ + ahdt  (cytosol)

538. ijo1366_ECOLI_265_APRAUR
   NADPH + H+ + 5apru -> NADP + 5aprbu  (cytosol)

539. ijo1366_ECOLI_264_PMDPHT
   H2O + 5aprbu -> Phosphate + 4r5au  (cytosol)

540. ijo1366_ECOLI_847_GLBRAN2
   glycogen -> Branching glycogen  (cytosol)

541. NADH:4-nitroquinoline-N-oxide oxidoreductase (R04228)
   2 NADH + 2 H+ + 4-Nitroquinoline 1-oxide <-> H2O + 2 NAD + 4-Hydroxyaminoquinoline N-oxide  (cytosol)

542. NADPH:4-nitroquinoline-N-oxide oxidoreductase (R04229)
   2 NADPH + 2 H+ + 4-Nitroquinoline 1-oxide <-> H2O + 2 NADP + 4-Hydroxyaminoquinoline N-oxide  (cytosol)

543. 4-Carboxy-2-oxo-3-hexenedioate delta2,delta4-2-oxo,delta3-isomerase (R04482)
   4-Carboxy-2-oxo-3-hexenedioate <-> 4-Carboxy-2-hydroxyhexa-2,4-dienedioate  (cytosol)

544. ijo1366_ECOLI_562_PFK_2
   ATP + tag6p-D -> ADP + H+ + D-Tagatose 1,6-biphosphate  (cytosol)

545. 3'-Phosphoadenylylsulfate:phenol sulfotransferase (R01242)
   3-phosphoadenylylsulfate + Phenol -> Adenosine 3-5-bisphosphate + Arylsulfate  (cytosol)

546. ijo1366_ECOLI_570_NDPK2
   ATP + udp <-> ADP + UTP  (cytosol)

547. ijo1366_ECOLI_1036_NTPP8
   H2O + UTP -> PPi + H+ + ump  (cytosol)

548. Acylphosphatase (C12:0) (ijo1366_APH120)
   H2O + Dodecanoly-phosphate (n-C12:0) -> Phosphate + 2 H+ + ddca  (cytosol)

549. ijo1366_ECOLI_81_2AGPEAT120
   2-Acyl-sn-glycero-3-phosphoethanolamine (n-C12:0) + ATP + ddca -> PPi + AMP + Phosphatidylethanolamine (didodecanoyl, n-C12:0)  (cytosol)

550. ijo1366_ECOLI_1110_NODOy
   NADPH + 2 O2 + 2 no -> NADP + H+ + 2 no3  (cytosol)

551. ECOLI_199_HACD2i
   NAD + 3hhcoa -> NADH + H+ + 3ohcoa  (cytosol)

552. ADP:thymidine 5'-phosphotransferase (R01568)
   ADP + thymd <-> AMP + dtmp  (cytosol)

553. ijo1366_ECOLI_476_DTMPK
   ATP + dtmp <-> ADP + dTDP  (cytosol)

554. ijo1366_ECOLI_475_NDPK4
   ATP + dTDP <-> ADP + TTP  (cytosol)

555. ijo1366_ECOLI_216_ECOAH6
   3htdcoa <-> H2O + (2E)-Tetradecenoyl-CoA  (cytosol)

556. Aminomethyltransferase (ijo1366_FOMETRi)
   H+ + 5-Formyltetrahydrofolate -> H2O + methf  (cytosol)

557. glutathione:NAD+ oxidoreductase (R00094)
   NAD + 2 GSH <-> NADH + H+ + gthox  (cytosol)

558. ijo1366_ECOLI_1063_EDTXS4
   myrsACP + KDO(2)-lipid IV(A) with palmitoleoyl -> ACP + Cold adapted KDO(2)-lipid (A)  (cytosol)

559. ECOLI_211_HACD8i
   (S)-3-Hydroxyoctadecanoyl-CoA + NAD -> 3oodcoa + NADH + H+  (cytosol)

560. Propane-1,2-diol:NADP+ oxidoreductase (R02259)
   NADP + 1,2-Propanediol <-> NADPH + H+ + lald-L  (cytosol)

561. ijo1366_ECOLI_951_LCADi
   H2O + NAD + lald-L -> NADH + 2 H+ + lac-L  (cytosol)

562. ECOLI_746_FE3HOXR1
   fadh2 + 2 fe3hox -> FAD + 2 Fe2+ + 2 H+ + 2 fe3hox-un  (cytosol)

563. ijo1366_ECOLI_256_HETZK
   ATP + 4mhetz -> ADP + H+ + 4mpetz  (cytosol)

564. ijo1366_ECOLI_52_DAGK180
   1,2-Diacyl-sn-glycerol (dioctadecanoyl, n-C18:0) + ATP -> ADP + H+ + 1,2-dioctadecanoyl-sn-glycerol 3-phosphate  (cytosol)

565. ECOLI_231_KAT7
   CoA + 3ohdcoa -> Acetyl-CoA + tdcoa  (cytosol)

566. ijo1366_ECOLI_40_NTRIR2x
   3 NADH + 5 H+ + no2 -> 2 H2O + 3 NAD + NH3  (cytosol)

567. 3-hydroxyacyl-CoA dehydrogenase (3-oxodecanoyl-CoA) (ijo1366_HACD4)
   NADH + H+ + 3odcoa <-> NAD + 3hdcoa  (cytosol)

568. ECOLI_1046_HDCOAI
   Hexadecenoyl-CoA (n-C16:1CoA) -> hdcoa  (cytosol)

569. ijo1366_ECOLI_71_DHAD2
   23dhmp -> H2O + 3mop  (cytosol)

570. rxn03966 (R05696)
   O2 + adn <-> H2O2 + 5'-Dehydroadenosine  (cytosol)

571. ijo1366_ECOLI_957_MLTG1
   H2O + malttr -> D-Glucose + Maltose  (cytosol)

572. ijo1366_ECOLI_80_DAPDC
   H+ + 26dap-M -> CO2 + L-Lysine  (cytosol)

573. ijo1366_ECOLI_407_AGM4PH
   H2O + N-Acetyl-D-glucosamine(anhydrous)N-Acetylmuramyl-tetrapeptide -> N-Acetyl-D-glucosamine + 1,6-anhydrous-N-Acetylmuramyl-tetrapeptide  (cytosol)

574. L-tyrosine,NADPH:oxygen oxidoreductase (N-hydroxylating,decarboxylating) (R08656)
   2 NADPH + 2 O2 + 2 H+ + L-Tyrosine -> 3 H2O + 2 NADP + CO2 + (Z)-4-Hydroxyphenylacetaldehyde-oxime  (cytosol)

575. ijo1366_ECOLI_483_FCLK
   ATP + fcl-L -> ADP + H+ + fc1p  (cytosol)

576. ijo1366_ECOLI_1109_LSERDHr
   NADP + L-Serine <-> NADPH + H+ + 2amsa  (cytosol)

577. ijo1366_ECOLI_149_LPLIPAL2A160
   2-hexadecanoyl-sn-glycerol 3-phosphate + H2O -> 2 H+ + Glycerol-3-phosphate + hdca  (cytosol)

578. sn-glycerol-3-phosphate:NADP+ 1-oxidoreductase (R00845)
   NADP + Glycerol-3-phosphate <-> NADPH + H+ + Glyceraldehyde3-phosphate  (cytosol)

579. ijo1366_ECOLI_611_PGSA140
   Glycerol-3-phosphate + CDP-1,2-ditetradecanoylglycerol -> CMP + H+ + Phosphatidylglycerophosphate (ditetradecanoyl, n-C14:0)  (cytosol)

580. ijo1366_ECOLI_838_G3PAT140
   Glycerol-3-phosphate + myrsACP -> 1-tetradecanoyl-sn-glycerol 3-phosphate + ACP  (cytosol)

581. Acyl-phosphate:glycerol-3-phosphate acyltransferase (C14:0) (ijo1366_APG3PAT140)
   Glycerol-3-phosphate + Tetradecanoyl-phosphate (n-C14:0) -> 1-tetradecanoyl-sn-glycerol 3-phosphate + Phosphate + H+  (cytosol)

582. citrate hydro-lyase (R01324)
   Citrate <-> icit  (cytosol)

583. ijo1366_ECOLI_1056_ICL
   icit -> Succinate + glx  (cytosol)

584. ijo1366_ECOLI_1145_SERD_L
   L-Serine -> Pyruvate + NH3  (cytosol)

585. D-Mannonate:NADP+ 6-oxidoreductase (R02456)
   NADP + mana <-> NADPH + H+ + D-Mannuronate  (cytosol)

586. D-Mannonate:NAD+ 6-oxidoreductase (R02455)
   NAD + mana <-> NADH + H+ + D-Mannuronate  (cytosol)

587. ijo1366_ECOLI_5_ALAALAr
   ATP + 2 D-Alanine <-> ADP + Phosphate + H+ + alaala  (cytosol)

588. ijo1366_ECOLI_983_FACOAE181
   H2O + Octadecenoyl-CoA (n-C18:1CoA) -> CoA + H+ + Octadecenoate (n-C18:1)  (cytosol)

589. ijo1366_ECOLI_99_2AGPEAT181
   2-Acyl-sn-glycero-3-phosphoethanolamine (n-C18:1) + ATP + Octadecenoate (n-C18:1) -> PPi + AMP + Phosphatidylethanolamine (dioctadec-11-enoyl, n-C18:1)  (cytosol)

590. D-Arabinose:NADP+ 1-oxidoreductase (R01575)
   NADP + D-Arabinose <-> NADPH + H+ + D-Arabinono-1,4-lactone  (cytosol)

591. Cyclic pyranopterin monophosphate synthase (ijo1366_CPMPS)
   H2O + GTP -> PPi + Cyclic pyranopterin monophosphate; C18239  (cytosol)

592. ijo1366_ECOLI_176_LPLIPAL2A141
   2-tetradec-7-enoyl-sn-glycerol 3-phosphate + H2O -> 2 H+ + Glycerol-3-phosphate + Tetradecenoate (n-C14:1)  (cytosol)

593. ijo1366_ECOLI_108_2AGPGAT141
   2-Acyl-sn-glycero-3-phosphoglycerol (n-C14:1) + ATP + Tetradecenoate (n-C14:1) -> PPi + AMP + Phosphatidylglycerol (ditetradec-7-enoyl, n-C14:1)  (cytosol)

594. ijo1366_ECOLI_726_E4PD
   H2O + NAD + D-Erythrose4-phosphate <-> NADH + 2 H+ + 4per  (cytosol)

595. ijo1366_ECOLI_258_PERD
   NAD + 4per <-> NADH + H+ + ohpb  (cytosol)

596. L-homocysteine hydrogen-sulfide-lyase (R08633)
   Homocysteine <-> H2S + 2-Aminobut-2-enoate  (cytosol)

597. Pyrophosphate:L-serine O-phosphotransferase (R00584)
   PPi + L-Serine <-> Phosphate + pser-L  (cytosol)

598. 4-Cresol,NADPH:oxogen oxidoreductase (2-hydroxylating) (R03568)
   NADPH + O2 + H+ + 4crsol <-> H2O + NADP + 4-Methylcatechol  (cytosol)

599. L-Threonine racemase (R01467)
   L-Threonine <-> D-Threonine  (cytosol)

600. ijo1366_ECOLI_94_LPLIPAL2E161
   2-Acyl-sn-glycero-3-phosphoethanolamine (n-C16:1) + H2O -> H+ + g3pe + Hexadecenoate (n-C16:1)  (cytosol)

601. ijo1366_ECOLI_959_MN6PP
   H2O + man6p -> Phosphate + man  (cytosol)

602. 3alpha,7alpha-Dihydroxy-5beta-cholestan-26-al:NAD+ oxidoreductase (R04506)
   H2O + NAD + 3alpha,7alpha-Dihydroxy-5beta-cholestan-26-al <-> NADH + H+ + 3alpha,7alpha-Dihydroxy-5beta-cholestanate  (cytosol)

603. L-Serine hydro-lyase (adding pyrazole) (R02378)
   L-Serine + Pyrazole <-> H2O + beta-Pyrazol-1-ylalanine  (cytosol)

604. ijo1366_ECOLI_48_DAGK140
   1,2-Diacyl-sn-glycerol (ditetradecanoyl, n-C14:0) + ATP -> ADP + H+ + 1,2-ditetradecanoyl-sn-glycerol 3-phosphate  (cytosol)

605. ijo1366_ECOLI_607_PSSA180
   L-Serine + CDP-1,2-dioctadecanoylglycerol -> CMP + H+ + Phosphatidylserine (dioctadecanoyl, n-C18:0)  (cytosol)

606. ijo1366_ECOLI_629_CMPN
   H2O + CMP -> ribose-5-phosphate + csn  (cytosol)

607. ijo1366_ECOLI_1144_SERD_D
   ser-D -> Pyruvate + NH3  (cytosol)

608. ijo1366_ECOLI_1050_FALDH2
   NAD + Hydroxymethylglutathione <-> NADH + H+ + Sfglutth  (cytosol)

609. ijo1366_ECOLI_972_NADPPPS
   H2O + NADP -> NAD + Phosphate  (cytosol)

610. ijo1366_R07770
   ATP + lipoate -> PPi + lipoamp  (cytosol)

611. Lipoyl-adenylate protein ligase (ijo1366_LIPAMPL)
   lipoamp -> AMP + Lipoate (protein bound)  (cytosol)

612. ijo1366_ECOLI_703_NTPP10
   H2O + ditp -> PPi + H+ + dimp  (cytosol)

613. ijo1366_ECOLI_541_NADK
   ATP + NAD -> NADP + ADP + H+  (cytosol)

614. ijo1366_ijo1366_ECOLI_523_NTP1
   H2O + ATP -> ADP + Phosphate + H+  (cytosol)

615. 4,4-dimethyl-5a-cholest-7-en-3b-ol,hydrogen-donor:oxygen (R05733)
   NADH + O2 + H+ + 4beta-Hydroxymethyl-4alpha-methyl-5alpha-cholest-7-en-3beta-ol <-> 2 H2O + NAD + 3beta-Hydroxy-4beta-methyl-5alpha-cholest-7-ene-4alpha-carbaldehyde  (cytosol)

616. Cholest-5-ene-3beta,7alpha-diol:NAD+ 3-oxidoreductase (R04264)
   NADP + 7alpha-Hydroxycholesterol <-> NADPH + H+ + 7alpha-Hydroxycholest-4-en-3-one  (cytosol)

617. ijo1366_ECOLI_925_PSD120
   H+ + Phosphatidylserine (didodecanoyl, n-C12:0) -> CO2 + Phosphatidylethanolamine (didodecanoyl, n-C12:0)  (cytosol)

618. ijo1366_ECOLI_178_IPMD
   NAD + 3c2hmp -> NADH + H+ + 3c4mop  (cytosol)

619. ijo1366_ECOLI_180_OMCDC
   H+ + 3c4mop -> CO2 + 4mop  (cytosol)

620. ijo1366_ECOLI_923_OMPDC
   H+ + orot5p -> CO2 + ump  (cytosol)

621. ijo1366_ECOLI_849_GMHEPPA
   H2O + gmhep17bp -> Phosphate + gmhep1p  (cytosol)

622. ijo1366_ECOLI_511_GMHEPAT
   ATP + H+ + gmhep1p -> PPi + adphep-DD  (cytosol)

623. ATP aminohydrolase (R00088)
   H2O + ATP <-> NH3 + ITP  (cytosol)

624. ijo1366_ECOLI_948_NTP10
   H2O + ITP -> Phosphate + H+ + IDP  (cytosol)

625. ijo1366_ECOLI_949_NTPP9
   H2O + ITP -> PPi + H+ + imp  (cytosol)

626. ijo1366_ECOLI_944_NTD11
   H2O + imp -> Phosphate + ins  (cytosol)

627. ijo1366_ECOLI_945_IMPD
   H2O + NAD + imp -> NADH + H+ + xmp  (cytosol)

628. ijo1366_ECOLI_740_ACOAD3f
   FAD + occoa <-> fadh2 + oc2coa  (cytosol)

629. Ethanolamine:oxygen oxidoreductase (deaminating) (R01469)
   H2O + O2 + etha <-> NH3 + H2O2 + gcald  (cytosol)

630. ijo1366_ECOLI_75_DKGLCNR1
   NADPH + H+ + 25dkglcn -> 2-Dehydro-L-gulonate + NADP  (cytosol)

631. 2-Dehydro-L-gulonate reductase to gluconate (NADH) (ijo1366_2DGULRGx)
   2-Dehydro-L-gulonate + NADH + H+ -> NAD + glcn  (cytosol)

632. ijo1366_ECOLI_135_2DGULRy
   2-Dehydro-L-gulonate + NADPH + H+ -> NADP + idon-L  (cytosol)

633. ijo1366_ECOLI_134_2DGULRx
   2-Dehydro-L-gulonate + NADH + H+ -> NAD + idon-L  (cytosol)

634. ijo1366_ECOLI_658_CYTDK2
   GTP + cytd -> gdp + CMP + H+  (cytosol)

635. ijo1366_ECOLI_594_CDAPPA120
   H2O + CDP-1,2-didodecanoylglycerol -> CMP + 2 H+ + 1,2-didodecanoyl-sn-glycerol 3-phosphate  (cytosol)

636. ijo1366_ECOLI_985_PAPA120
   H2O + 1,2-didodecanoyl-sn-glycerol 3-phosphate -> 1,2-Diacyl-sn-glycerol (didodecanoyl, n-C12:0) + Phosphate  (cytosol)

637. ijo1366_ECOLI_696_DHORD2
   dhor-S + Q -> orot + QH2  (cytosol)

638. ijo1366_ECOLI_355_HEPT1
   lipa + adphep-LD -> ADP + H+ + Heptosyl-kdo2-lipidA  (cytosol)

639. ECOLI_693_DHNPA2
   dhnpt -> 6-hydroxymethyl dihydropterin + gcald  (cytosol)

640. ijo1366_ECOLI_277_HPPK2
   6-hydroxymethyl dihydropterin + ATP -> 6-hydroxymethyl-dihydropterin pyrophosphate + AMP + H+  (cytosol)

641. Methylenediurea aminohydrolase (R05170)
   H2O + Methylenediurea <-> NH3 + N-(Carboxyaminomethyl)urea  (cytosol)

642. GTP:GTP guanylyltransferase (R00012)
   2 GTP <-> PPi + gp4g  (cytosol)

643. ijo1366_ECOLI_192_3HAD181
   (R)-3-hydroxy-cis-vacc-11-enoyl-[acyl-carrier protein] -> H2O + Trans-3-cis-11-vacceoyl-[acyl-carrier protein]  (cytosol)

644. ijo1366_ECOLI_908_EAR181y
   NADPH + H+ + Trans-3-cis-11-vacceoyl-[acyl-carrier protein] -> NADP + Cis-octadec-11-enoyl-[acyl-carrier protein] (n-C18:1)  (cytosol)

645. ijo1366_ECOLI_91_LPLIPAL2E160
   2-Acyl-sn-glycero-3-phosphoethanolamine (n-C16:0) + H2O -> H+ + hdca + g3pe  (cytosol)

646. R06511
   3 Malonyl-CoA + Feruloyl-CoA <-> 4 CoA + 3 CO2 + Homoeriodictyol  (cytosol)

647. ijo1366_ECOLI_1045_HCYSMT2
   Homocysteine + mmet -> 2 L-Methionine + H+  (cytosol)

648. NADPH:hydrogen-peroxide oxidoreductase (R00113)
   NADPH + H2O2 + H+ -> 2 H2O + NADP  (cytosol)

649. ijo1366_ECOLI_1153_THRD_L
   L-Threonine -> 2-Oxobutyrate + NH3  (cytosol)

650. (S)-2-Aceto-2-hydroxybutanoate pyruvate-lyase (carboxylating) (R04673)
   2-Oxobutyrate + 2-Hydroxyethyl-ThPP -> TPP + 2ahbut  (cytosol)

651. ijo1366_ECOLI_1035_URIH
   H2O + uri -> ura + rib-D  (cytosol)

652. ijo1366_ECOLI_70_KARA1
   NADP + 23dhmb <-> NADPH + H+ + alac-S  (cytosol)

653. apigenin,NADPH:oxygen oxidoreductase (isoflavanone-forming) (R06792)
   2 NADPH + O2 + 2 H+ + Apigenin -> H2O + 2 NADP + 2-Hydroxy-2,3-dihydrogenistein  (cytosol)

654. rxn03277 (R04789)
   NADPH + O2 + H+ + 5-Cholestene <-> H2O + NADP + 5,6beta-Epoxy-5beta-cholestane  (cytosol)

655. ijo1366_ECOLI_64_DAPAL
   H2O + 2,3-Diaminopropionate -> Pyruvate + 2 NH3  (cytosol)

656. rxn02863 (R04092)
   FAD + 3-Dehydrosphinganine <-> fadh2 + 3-Ketosphingosine  (cytosol)

657. PPTT (R05613)
   ipdp + pendp -> PPi + all-trans-Hexaprenyl diphosphate  (cytosol)

658. trans-hexaprenyltranstransferase (R05612)
   ipdp + all-trans-Hexaprenyl diphosphate -> PPi + all-trans-Heptaprenyl diphosphate  (cytosol)

659. ijo1366_ECOLI_459_ACCOAL
   ATP + CoA + ppa -> ADP + Phosphate + Propionyl-CoA  (cytosol)

660. ijo1366_ECOLI_935_FACOAE161
   H2O + Hexadecenoyl-CoA (n-C16:1CoA) -> CoA + H+ + Hexadecenoate (n-C16:1)  (cytosol)

661. ijo1366_ECOLI_826_G1SAT
   glu1sa <-> 5aop  (cytosol)

662. ijo1366_ECOLI_3_PPBNGS
   2 5aop -> 2 H2O + H+ + ppbng  (cytosol)

663. ijo1366_ECOLI_934_HMBS
   H2O + 4 ppbng -> Hydroxymethylbilane + 4 NH3  (cytosol)

664. ijo1366_ECOLI_1048_UPP3S
   Hydroxymethylbilane -> H2O + UroporphyrinogenIII  (cytosol)

665. ijo1366_ECOLI_39_UPPDC1
   4 H+ + UroporphyrinogenIII -> 4 CO2 + cpppg3  (cytosol)

666. ijo1366_ECOLI_606_CDAPPA180
   H2O + CDP-1,2-dioctadecanoylglycerol -> CMP + 2 H+ + 1,2-dioctadecanoyl-sn-glycerol 3-phosphate  (cytosol)

667. 1,2-dihydrosantonin:NADP+ 1,2-oxidoreductase (R03883)
   NADP + 1,2-Dihydrosantonin <-> NADPH + H+ + alpha-Santonin  (cytosol)

668. 3beta-hydroxy-4beta-methyl-5alpha-cholest-7-ene-4alpha- (R04483)
   NAD + 3beta-Hydroxy-4beta-methyl-5alpha-cholest-7-ene-4alpha-carboxylate <-> NADH + CO2 + H+ + 4alpha-Methyl-5alpha-cholest-7-en-3-one  (cytosol)

669. ijo1366_ECOLI_782_GPDDA5
   H2O + g3pi -> H+ + Glycerol-3-phosphate + inost  (cytosol)

670. 2-methylisocitrate dehydratase (ijo1366_MICITDr)
   H2O + cis-2-Methylaconitate <-> micit  (cytosol)

671. Guanosine 3'-diphosphate 5'-triphosphate 3'-diphosphatase (ijo1366_GDPTPDP)
   H2O + gdptp -> PPi + GTP  (cytosol)

672. ijo1366_ECOLI_748_FEENTERR1
   fadh2 + 2 feenter -> FAD + 2 Fe2+ + 2 H+ + 2 Enterochelin  (cytosol)

673. ijo1366_ECOLI_731_ETHAAL
   etha -> Acetaldehyde + NH3  (cytosol)

674. Oxepin-CoA hydrolase/ 3-oxo-5,6-dehydrosuberyl-CoA semialdehyde dehydrogenase (NADP+) (ijo1366_OXCOAHDH)
   2-oxepin-2(3H)-ylideneacetyl-CoA + 2 H2O + NADP -> 3-oxo-5,6-dehydrosuberyl-CoA + NADPH + 2 H+  (cytosol)

675. ijo1366_ECOLI_891_NHFRBO
   NADH + H+ + 2 no -> H2O + NAD + n2o  (cytosol)

676. ijo1366_ECOLI_576_BETALDHy
   H2O + NADP + betald -> NADPH + 2 H+ + glyb  (cytosol)

677. ijo1366_ECOLI_799_RNDR2b
   gdp + Glutaredoxin (reduced) -> H2O + dGDP + Glutaredoxin (oxidized)  (cytosol)

678. ijo1366_ECOLI_815_GLCRD
   glcr -> H2O + 5dh4dglc  (cytosol)

679. ECOLI_462_THZPSN
   ATP + L-Tyrosine + L-Cysteine + dxyl5p -> 4hba + H2O + CO2 + PPi + AMP + L-Alanine + H+ + 4mpetz  (cytosol)

680. ECOLI_1152_TDECOAI
   Tetradecenoyl-CoA (n-C14:1CoA) -> (2E)-Tetradecenoyl-CoA  (cytosol)

681. Acylphosphatase (C18:0) (ijo1366_APH180)
   H2O + Octadecanoyl-phosphate (n-C18:0) -> Phosphate + 2 H+ + ocdca  (cytosol)

682. ijo1366_ECOLI_520_NMNAT
   ATP + H+ + Nicotinamide ribonucleotide -> NAD + PPi  (cytosol)

683. ijo1366_ECOLI_165_OMMBLHX
   2-Octaprenyl-3-methyl-6-methoxy- 1,4-benzoquinol + 0.5 O2 -> 2-Octaprenyl-3-methyl-5-hydroxy-6-methoxy-1,4-benzoquinol  (cytosol)

684. ijo1366_ECOLI_624_CITL
   Citrate -> Acetate + Oxaloacetate  (cytosol)

685. ijo1366_ECOLI_632_HCO3E
   H2O + CO2 <-> H+ + hco3  (cytosol)

686. ijo1366_ECOLI_653_CYNTAH
   3 H+ + hco3 + cynt -> 2 CO2 + NH3  (cytosol)

687. rxn04408 (R06553)
   Naringenin <-> 2 H+ + Genistein  (cytosol)

688. 3beta-Hydroxyandrost-5-en-17-one acetaldehyde-lyase (R03403)
   NADPH + O2 + H+ + 17alpha-Hydroxypregnenolone -> H2O + NADP + Acetate + DHA  (cytosol)

689. L-galactonate oxidoreductase (ijo1366_GALCTLO)
   NAD + galctn-L -> NADH + H+ + tagur  (cytosol)

690. rxn04133 (R06064)
   H2O + 5-Hydroxyisourate <-> CO2 + (S)-(+)-allantoin  (cytosol)

691. ijo1366_ECOLI_860_GTPCII2
   3 H2O + GTP -> 2,5-Diamino-6-(ribosylamino)-4-(3H)-pyrimidinone 5'-phosphate + PPi + for + 2 H+  (cytosol)

692. ijo1366_ECOLI_1129_FRULYSE
   Psicoselysine <-> Fructoselysine  (cytosol)

693. ijo1366_ECOLI_422_AB6PGH
   H2O + arbt6p -> D-glucose-6-phosphate + Quinol  (cytosol)

694. Acylphosphatase (C14:0) (ijo1366_APH140)
   H2O + Tetradecanoyl-phosphate (n-C14:0) -> Phosphate + 2 H+ + ttdca  (cytosol)

695. ijo1366_ECOLI_1086_MLTP3
   Phosphate + Maltoheptaose <-> Glucose-1-phosphate + Maltohexaose  (cytosol)

696. 3-hydroxyacyl-CoA dehydrogenase (3-oxohexadecanoyl-CoA) (ijo1366_HACD7)
   NADH + H+ + 3ohdcoa <-> NAD + 3hhdcoa  (cytosol)

697. ijo1366_ECOLI_391_ALLTAMH
   2 H2O + 2 H+ + alltt -> CO2 + urdglyc + 2 NH3  (cytosol)

698. ijo1366_ECOLI_31_UGLYCH
   H2O + 2 H+ + urdglyc -> CO2 + glx + 2 NH3  (cytosol)

699. rxn11556 (R01452)
   NADPH + O2 + H+ + Cholesterol <-> H2O + NADP + Cholesterol-5alpha,6alpha-epoxide  (cytosol)

700. ijo1366_ECOLI_359_AGMT
   H2O + agm -> urea + Putrescine  (cytosol)

701. ECOLI_154_MICITD
   H2O + cis-2-Methylaconitate -> micit  (cytosol)

702. Undecaprenyl-diphosphatase (ijo1366_UDCPDP)
   H2O + udcpdp -> Phosphate + H+ + Undecaprenylphosphate  (cytosol)

703. ijo1366_ECOLI_1164_X5PL3E
   xu5p-L -> L-ribulose-5-phosphate  (cytosol)

704. ijo1366_ECOLI_41_SULRi
   3 NADPH + 5 H+ + Sulfite -> 3 H2O + 3 NADP + H2S  (cytosol)

705. ijo1366_ECOLI_655_CYSDS
   H2O + L-Cysteine -> Pyruvate + H2S + NH3  (cytosol)

706. ijo1366_ECOLI_532_HSK
   ATP + hom-L -> ADP + H+ + phom  (cytosol)

707. ijo1366_ECOLI_1010_AMPTASEPG
   H2O + L-Prolinylglycine -> Glycine + L-Proline  (cytosol)

708. ijo1366_ECOLI_742_PROD2
   FAD + L-Proline -> H+ + fadh2 + 1pyr5c  (cytosol)

709. 6-iminocyclohexa-2,4-dienone oxidoreductase (dimerizing) (R08763)
   2 1,2-Benzoquinone monoimine <-> 2 H+ + Isophenoxazine  (cytosol)

710. ijo1366_ECOLI_284_AACTOOR
   H2O + O2 + aact -> H2O2 + mthgxl + NH3  (cytosol)

711. ijo1366_ECOLI_890_ALR2
   NADPH + H+ + mthgxl -> NADP + acetol  (cytosol)

712. rxn02841 (R04048)
   O2 + 2-Dehydro-D-glucose <-> H2O2 + 2-Dehydro-D-glucono-1,5-lactone  (cytosol)

713. ijo1366_ECOLI_987_PAPA141
   H2O + 1,2-ditetradec-7-enoyl-sn-glycerol 3-phosphate -> 1,2-Diacyl-sn-glycerol (ditetradec-7-enoyl, n-C14:1) + Phosphate  (cytosol)

714. ijo1366_ECOLI_250_HMPK1
   ATP + 4ahmmp -> ADP + H+ + 4ampm  (cytosol)

715. ijo1366_ECOLI_1136_RMI
   rmn <-> rml  (cytosol)

716. ijo1366_ECOLI_558_RMK
   ATP + rml -> ADP + H+ + rml1p  (cytosol)

717. rxn02687 (R03790)
   NAD + (R)-Mandelate <-> NADH + H+ + Benzoylformate  (cytosol)

718. ijo1366_ECOLI_549_PYDAMK
   ATP + pydam -> ADP + H+ + pyam5p  (cytosol)

719. ijo1366_ECOLI_1004_FACOAE160
   H2O + Palmitoyl-CoA -> CoA + H+ + hdca  (cytosol)

720. ECOLI_240_KAT6
   CoA + 3otdcoa -> Acetyl-CoA + ddcacoa  (cytosol)

721. ijo1366_ECOLI_681_FACOAE120
   H2O + ddcacoa -> CoA + H+ + ddca  (cytosol)

722. D(-)-tartrate dehydratase (ijo1366_DTARTD)
   tartr-D -> H2O + Oxaloacetate  (cytosol)

723. ijo1366_ECOLI_356_HEPT3
   adphep-LD + Phospho-heptosyl-heptosyl-kdo2-lipidA -> ADP + H+ + Heptosyl-phospho-heptosyl-heptosyl-kdo2-lipidA  (cytosol)

724. ijo1366_ECOLI_393_ALTRH
   altrn -> H2O + 2ddglcn  (cytosol)

725. ijo1366_ECOLI_1104_THRD
   NAD + L-Threonine -> NADH + H+ + 2aobut  (cytosol)

726. ijo1366_ECOLI_179_IPPMIa
   3c2hmp <-> H2O + 2ippm  (cytosol)

727. ijo1366_ECOLI_85_LPLIPAL2E140
   2-Acyl-sn-glycero-3-phosphoethanolamine (n-C14:0) + H2O -> H+ + g3pe + ttdca  (cytosol)

728. ijo1366_ECOLI_274_METS
   Homocysteine + 5mthf -> L-Methionine + H+ + Tetrahydrofolate  (cytosol)

729. ijo1366_ECOLI_29_SADH
   2 H2O + 2 H+ + N2-Succinyl-L-arginine -> CO2 + 2 NH3 + N2-Succinyl-L-ornithine  (cytosol)

730. ijo1366_ECOLI_1099_QMO3
   2 O2 + Menaquinol -> 2 H+ + 2 O2- + mql7  (cytosol)

731. ijo1366_ECOLI_888_NADPHQR3
   NADPH + H+ + mql7 -> NADP + Menaquinol  (cytosol)

732. 3-hydroxyacyl-CoA dehydrogenase (acetoacetyl-CoA) (ijo1366_HACD1)
   NADH + H+ + aacoa <-> NAD + 3hbcoa  (cytosol)

733. ECOLI_186_HACD1i
   NAD + 3hbcoa -> NADH + H+ + aacoa  (cytosol)

734. ECOLI_283_KAT1
   CoA + aacoa -> 2 Acetyl-CoA  (cytosol)